One subsystem of SRR9220233.asm1 (Gibbons-Lab/2021_microbiome_course_data), a genome-scale metabolic model of an organism or community that the file does not name: 8 reactions and 6 genes.
The model file names no subsystems; reactions are grouped by the subsystem or pathway that their identifiers have in BiGG, VMH, KEGG or MetaCyc, so a group may be only a fragment of its pathway.

1. Alpha amylase, EC 3.2.1.1
   Starch -> Dextrin  (extracellular space)
   Genes: k141_18_63
   MetaNetX MNXR95154

2. Arabinose reductase, EC 1.1.1.2, 1.1.1.21
   L-Arabinose + H+ + NADPH <-> L Arabinitol + NADP+  (cytosol)
   Genes: k141_15_46
   MetaNetX MNXR95911

3. Gluconokinase, EC 2.7.1.12
   ATP + D Gluconate <-> 6-Phospho-D-gluconate + ADP + H+  (cytosol)
   Rhea 19433, 19434; KEGG R01737; MetaNetX MNXR100390

4. Alpha N arabinofuranosidase
   Alpha L Arabinan + 3 H2O -> 3 L-Arabinose  (extracellular space)
   Genes: k141_12_3 or k141_17_239
   MetaNetX MNXR100955

5. Methyl cis aconitase
   2-Methylcitrate <-> Methylisocitrate  (cytosol)
   MetaNetX MNXR95385

6. Maltodextrin glucosidase  dextrin
   Dextrin + 2 H2O -> 2 D-Glucose  (cytosol)
   Genes: k141_11_5
   MetaNetX MNXR101624

7. Succinate dehydrogenase
   FADH2 [cytosol] + 2 H+ [extracellular space] + Menaquinone 7 [cytosol] -> FAD [cytosol] + 2 H+ [cytosol] + Menaquinol 7 [cytosol]
   MetaNetX MNXR104631

8. Tartrate decarboxylase, EC 4.1.1.73
   H+ + L-tartrate -> CO2 + (R)-Glycerate  (cytosol)
   Genes: k141_18_53
   Rhea 13317, 13318; KEGG R01751; MetaNetX MNXR104719

Genes: k141_18_63, k141_15_46, k141_12_3, k141_17_239, k141_11_5, k141_18_53

Subsystem: Carbohydrates and related molecules